AGORA2 Brevibacillus brevis NBRC 100599: Pyruvate metabolism
Organism: Brevibacillus brevis NBRC 100599
16 reactions and 27 genes.

1. aldehyde dehydrogenase (aminoacetaldehyde, nad[c]) (AACGLYDH), EC 1.2.1.3
   Aminoacetaldehyde + H2O + NAD+ <-> Glycine + 2 H+ + NADH  (cytosol)
   Genes: g.1051.peg.5066 or g.1051.peg.4097 or g.1051.peg.5671 or g.1051.peg.1909 or g.1051.peg.2096 or g.1051.peg.4944 or g.1051.peg.3927 or g.1051.peg.3538 or g.1051.peg.5056 or g.1051.peg.2317

2. acetate kinase (ACKr), EC 2.7.2.1
   Acetate + ATP <-> Acetyl phosphate + ADP  (cytosol)
   Genes: g.1051.peg.4696

3. alcohol dehydrogenase (glycerol) (ALCD19), EC 1.1.1.1
   D-Glyceraldehyde + H+ + NADH <-> Glycerol + NAD+  (cytosol)
   Genes: g.1051.peg.4958 or g.1051.peg.4271 or g.1051.peg.5299

4. alcohol dehydrogenase (butanol) (ALCD4), EC 1.1.1.-
   butanol + NAD+ <-> Butanal + H+ + NADH  (cytosol)
   Genes: g.1051.peg.4579 and unknown gene

5. S lactate acetaldehyde lyase formate forming (LACL)
   L-lactate -> Acetaldehyde + Formate  (cytosol)
   Genes: g.1051.peg.1325

6. acetaldehyde dehydrogenase (acetylating) (ACALD), EC 1.2.1.10
   Acetaldehyde + CoA + NAD+ <-> Acetyl-CoA + H+ + NADH  (cytosol)
   Genes: g.1051.peg.5336

7. Acetyl-CoA:carbon-dioxide ligase (ADP-forming) (ACCOACL), EC 6.4.1.2
   Acetyl-CoA + Carboxybiotin-carboxyl-carrier protein -> Holocarboxylase (biotin covalent bound to Lys residue of apoC) + Malonyl-CoA  (cytosol)
   Genes: (g.1051.peg.1769 or g.1051.peg.173) and (g.1051.peg.568 or g.1051.peg.2953 or g.1051.peg.1769)

8. L-Lactate dehydrogenase, irreversible (L_LACD)
   2 Ferricytochrome c + L-lactate -> 2 Ferrocytochrome C + 2 H+ + Pyruvate  (cytosol)
   Genes: g.1051.peg.230

9. D-Lactate Dehydrogenase (LDH_D), EC 1.1.1.28
   D-lactate + NAD+ <-> H+ + NADH + Pyruvate  (cytosol)

10. L-Lactate dehydrogenase (ubiquinone) (L_LACD2), EC 1.1.2.3
   L-lactate + Ubiquinone-8 -> Pyruvate + Ubiquinol-8  (cytosol)
   Genes: g.1051.peg.230

11. L-Lactate dehydrogenase (menaquinone) (L_LACD3), EC 1.1.2.3
   L-lactate + Menaquinone 8 -> Menaquinol 8 + Pyruvate  (cytosol)
   Genes: g.1051.peg.230

12. Malic Enzyme (NADP) (ME2), EC 1.1.1.40
   L-malate + NADP+ -> CO2 + NADPH + Pyruvate  (cytosol)
   Genes: g.1051.peg.837

13. Methylglyoxal Synthase (MGSA), EC 4.2.3.3
   Dihydroxyacetone phosphate -> methylglyoxal + phosphate  (cytosol)
   Genes: g.1051.peg.1252

14. Lactoylglutathione Lyase (LGTHL), EC 4.4.1.5
   Reduced glutathione + methylglyoxal -> (R)-S-lactoylglutathionate(1-)  (cytosol)
   Genes: g.1051.peg.2942

15. Hydroxyacylglutathione Hydrolase (GLYOX), EC 3.1.2.6
   H2O + (R)-S-lactoylglutathionate(1-) -> Reduced glutathione + H+ + D-lactate  (cytosol)
   Genes: g.1051.peg.1467

16. Pyrophosphate:acetate phosphotransferase (PPIACPT)
   Acetate + Diphosphate -> Acetyl phosphate + phosphate  (cytosol)
   Genes: g.1051.peg.3193

Genes: g.1051.peg.5066, g.1051.peg.4097, g.1051.peg.5671, g.1051.peg.1909, g.1051.peg.2096, g.1051.peg.4944, g.1051.peg.3927, g.1051.peg.3538, g.1051.peg.5056, g.1051.peg.2317, g.1051.peg.5336, g.1051.peg.1769, g.1051.peg.173, g.1051.peg.568, g.1051.peg.2953, g.1051.peg.4696, g.1051.peg.4958, g.1051.peg.4271, g.1051.peg.5299, g.1051.peg.4579, g.1051.peg.1467, g.1051.peg.1325, g.1051.peg.2942, g.1051.peg.230, g.1051.peg.837, g.1051.peg.1252, g.1051.peg.3193